N-acetyl-D-galactosamine degradation in an organism or community that the file does not name
Subsystem of Andres (Talon-Jost/SynCom), a genome-scale metabolic model of an organism or community that the file does not name. It holds 3 reactions.

reaction | equation | compartment | EC | gene rule | PMID
N-Acetyl-D-glucosamine-6-phosphate amidohydrolase | H2O + N-Acetyl-D-glucosamine 6-phosphate -> Acetate + D-Glucosamine phosphate | cytosol | 3.5.1.25, 3.5.1.80 | - | -
N-Acetyl-D-galactosamine 6-phosphate amidohydrolase | H2O + N-Acetyl-D-galactosamine 6-phosphate <-> Acetate + D-Galactosamine 6-phosphate | cytosol | 3.5.1.25, 3.5.1.80 | - | -
ATP:D-tagatose-6-phosphate 1-phosphotransferase | ATP + D-Tagatose 6-phosphate -> H+ + ADP + D-Tagatose 1,6-biphosphate | cytosol | 2.7.1.56 | - | -